Aminobenzoate degradation in Amycolicicoccus subflavus (strain DSM 45089 / DQS3-9A1)
Subsystem of Path2Models BMID000000141619, a genome-scale metabolic model of Amycolicicoccus subflavus (strain DSM 45089 / DQS3-9A1). It holds 15 reactions and 56 genes.
The model assigns no subsystems; reactions are grouped by the KEGG pathway of their KEGG reaction, so a group may be only a fragment of its pathway. Arrows are two-way because the pipeline did not curate directions.

1. (S)-3-Hydroxybutanoyl-CoA hydro-lyase (MNXR1863_i), EC 4.2.1.-, 4.2.1.116, 4.2.1.17, 4.2.1.55
   H2O + crotonoyl-CoA(4-) ⇌ (S)-3-hydroxybutanoyl-CoA(4-)  (intracellular)
   Genes: AS9A_0443 or AS9A_0799 or AS9A_0864 or AS9A_0943 or AS9A_0958 or AS9A_0990 or AS9A_2490 or AS9A_2603 or AS9A_2650 or AS9A_2974 or AS9A_3231 or AS9A_3429 or AS9A_3430 or MetaCyc_GH9R_448_MONOMER or MetaCyc_GH9R_455_MONOMER or MetaCyc_GH9R_738_MONOMER or MetaCyc_GH9R_794_MONOMER or MetaCyc_GH9R_881_MONOMER or MetaCyc_GH9R_960_MONOMER or MetaCyc_GH9R_975_MONOMER or MetaCyc_GH9R_1007_MONOMER or MetaCyc_GH9R_2162_MONOMER or MetaCyc_GH9R_2231_MONOMER or MetaCyc_GH9R_2233_MONOMER or MetaCyc_GH9R_2408_MONOMER or MetaCyc_GH9R_2522_MONOMER or MetaCyc_GH9R_2635_MONOMER or MetaCyc_GH9R_2649_MONOMER or MetaCyc_GH9R_2680_MONOMER or MetaCyc_GH9R_2988_MONOMER or MetaCyc_GH9R_3006_MONOMER or MetaCyc_GH9R_3109_MONOMER or MetaCyc_GH9R_3264_MONOMER or MetaCyc_GH9R_3327_MONOMER or MetaCyc_GH9R_3354_MONOMER or MetaCyc_GH9R_3464_MONOMER or MetaCyc_GH9R_3465_MONOMER or MetaCyc_GH9R_3894_MONOMER or MetaCyc_GH9R_4041_MONOMER or MetaCyc_GH9R_4108_MONOMER or MetaCyc_GH9R_4359_MONOMER or MetaCyc_GH9R_4494_MONOMER

2. 4-Nitrophenyl phosphate phosphohydrolase (MNXR6332_i), EC 3.1.3.1, 3.1.3.2, 3.1.3.41
   H2O + 4-nitrophenyl phosphate ⇌ H(+) + 4-nitrophenolate + phosphate  (intracellular)
   Genes: AS9A_1839

3. R07697 (MNXR17476_i), EC 1.14.-.-
   boric acid + phenol ⇌ phenylboronic acid + dioxygen  (intracellular)
   Genes: AS9A_0982 or AS9A_2922 or AS9A_4297

4. R05265 (MNXR15996_i), EC 1.14.-.-
   3 H(+) + 2-hydroxy-4-nitrophenolate + dioxygen ⇌ nitrite + H2O + benzene-1,2,4-triol  (intracellular)
   Genes: AS9A_0982 or AS9A_2922 or AS9A_4297

5. nitrobenzene 1,2-dioxygenase (MNXR17485_i), EC 1.14.-.-
   H(+) + dioxygen + nitrobenzene ⇌ nitrite + catechol  (intracellular)
   Genes: AS9A_0982 or AS9A_2922 or AS9A_4297

6. Anthranilate,NADH:oxygen oxidoreductase (1,2-hydroxylating, deaminating, decarboxylating) (MNXR6101_i), EC 1.14.12.1
   3 H(+) + NADH(2-) + anthranilate + dioxygen ⇌ CO(2) + NH4(+) + catechol + NAD(+)  (intracellular)
   Genes: AS9A_0977 or AS9A_1008 or AS9A_2814 or AS9A_4288

7. Anthranilate,NADPH:oxygen oxidoreductase (1,2-hydroxylating, deaminating, decarboxylating) (MNXR5836_i), EC 1.14.12.1
   3 H(+) + anthranilate + dioxygen + NADPH ⇌ CO(2) + NH4(+) + catechol + NADP(+)  (intracellular)
   Genes: AS9A_0977 or AS9A_1008 or AS9A_2814 or AS9A_4288

8. aniline dioxygenase (MNXR17479_i), EC 1.14.-.-
   dioxygen + aniline ⇌ NH4(+) + catechol  (intracellular)
   Genes: AS9A_0982 or AS9A_2922 or AS9A_4297

9. phenol,NADPH:oxogen oxidoreductase (2-hydroxylating) (MNXR7488_i), EC 1.14.13.7
   H(+) + phenol + dioxygen + NADPH ⇌ catechol + H2O + NADP(+)  (intracellular)
   Genes: MetaCyc_GH9R_2191_MONOMER

10. Acylamide aminohydrolase (MNXR9831_i), EC 3.5.1.13, 3.5.1.4, 3.5.5.1
   H2O + benzamide ⇌ NH4(+) + benzoate  (intracellular)
   Genes: AS9A_1874 or AS9A_3645

11. Benzoyl phosphate phosphohydrolase (MNXR59251_i), EC 3.6.1.7
   H2O + Benzoyl phosphate ⇌ 2 H(+) + benzoate + phosphate  (intracellular)
   Genes: AS9A_3146

12. vanillate:oxygen oxidoreductase (demethylating) (MNXR5340_i), EC 1.14.13.82
   H2O + 3,4-dihydroxybenzoate + formaldehyde + NAD(+) ⇌ H(+) + NADH(2-) + dioxygen + vanillate  (intracellular)
   Genes: AS9A_2393

13. R07668 (MNXR60471_i), EC 2.1.1.-
   H(+) + cob(I)alamin + vanillate ⇌ 3,4-dihydroxybenzoate + Methylcobalamin  (intracellular)
   Genes: AS9A_2393

14. RXN-2.c (MNXR22490_i), EC 2.1.1.-
   3,4-dihydroxybenzoate + 5-methyltetrahydrofolate(2-) ⇌ (6S)-5,6,7,8-tetrahydrofolate + vanillate  (intracellular)
   Genes: AS9A_2393

15. R07828 (MNXR60524_i), EC 6.2.1.-
   H(+) + cyclopropanecarboxylate + CoA + ATP ⇌ ADP + phosphate + Cyclopropanecarboxyl-CoA  (intracellular)
   Genes: AS9A_2227